Cardiolipin Biosynthesis CL(22:6(4Z,7Z,10Z,13Z,16Z,19Z)/16:0/22:6(4Z,7Z,10Z,13Z,16Z,19Z)/18:2(9Z,12Z)) (SMP0095631, PW096652)

Organism: Rattus norvegicus
Category: Metabolic

Summary:
Cardiolipin (CL) is an important component of the inner mitochondrial membrane where it constitutes about 20% of the total lipid composition. It is essential for the optimal function of numerous enzymes that are involved in mitochondrial energy metabolism (Wikipedia). Cardiolipin biosynthesis occurs mainly in the mitochondria, but there also exists an alternative synthesis route for CDP-diacylglycerol that takes place in the endoplasmic reticulum. This second route may supplement this pathway. All membrane-localized enzymes are coloured dark green in the image. First, dihydroxyacetone phosphate (or glycerone phosphate) from glycolysis is used by the cytosolic enzyme glycerol-3-phosphate dehydrogenase [NAD(+)] to synthesize sn-glycerol 3-phosphate. Second, the mitochondrial outer membrane enzyme glycerol-3-phosphate acyltransferase esterifies an acyl-group to the sn-1 position of sn-glycerol 3-phosphate to form 1-acyl-sn-glycerol 3-phosphate (lysophosphatidic acid or LPA). Third, the enzyme 1-acyl-sn-glycerol-3-phosphate acyltransferase converts LPA into phosphatidic acid (PA or 1,2-diacyl-sn-glycerol 3-phosphate) by esterifying an acyl-group to the sn-2 position of the glycerol backbone. PA is then transferred to the inner mitochondrial membrane to continue cardiolipin synthesis. Fourth, magnesium-dependent phosphatidate cytidylyltransferase catalyzes the conversion of PA into CDP-diacylglycerol. Fifth, CDP-diacylglycerol--glycerol-3-phosphate 3-phosphatidyltransferase synthesizes phosphatidylglycerophosphate (PGP). Sixth, phosphatidylglycerophosphatase and protein-tyrosine phosphatase dephosphorylates PGP to form phosphatidylglycerol (PG). Last, cardiolipin synthase catalyzes the synthesis of cardiolipin by transferring a phosphatidyl group from a second CDP-diacylglycerol to PG. It requires a divalent metal cation cofactor.

Steps:
1. NADH + Dihydroxyacetone phosphate + Hydrogen Ion => NAD + Glycerol 3-phosphate; catalyst: Glycerol-3-phosphate dehydrogenase [NAD(+)], cytoplasmic (Gpd1l)
2. Docosahexaenoyl-CoA + Glycerol 3-phosphate => Coenzyme A + LPA(22:6(4Z,7Z,10Z,13Z,16Z,19Z)/0:0); catalyst: Glycerol-3-phosphate acyltransferase 2, mitochondrial (Gpat2)
3. Palmityl-CoA + LPA(22:6(4Z,7Z,10Z,13Z,16Z,19Z)/0:0) => Coenzyme A + PA(22:6(4Z,7Z,10Z,13Z,16Z,19Z)/16:0); catalyst: 1-acylglycerol-3-phosphate O-acyltransferase 1
4. Transport: PA(22:6(4Z,7Z,10Z,13Z,16Z,19Z)/16:0) [Mitochondrial Outer Membrane] => PA(22:6(4Z,7Z,10Z,13Z,16Z,19Z)/16:0) [Mitochondrial Inner Membrane]
5. Cytidine triphosphate + PA(22:6(4Z,7Z,10Z,13Z,16Z,19Z)/16:0) => Pyrophosphate + CDP-DG(22:6(4Z,7Z,10Z,13Z,16Z,19Z)/16:0); catalyst: Phosphatidate cytidylyltransferase (Cds2); EC 2.7.7.41
6. CDP-DG(22:6(4Z,7Z,10Z,13Z,16Z,19Z)/16:0) + Glycerol 3-phosphate => Cytidine monophosphate + PGP(22:6(4Z,7Z,10Z,13Z,16Z,19Z)/16:0); catalyst: CDP-diacylglycerol--glycerol-3-phosphate 3-phosphatidyltransferase (Pgs1); EC 2.7.8.5
7. Water + PGP(22:6(4Z,7Z,10Z,13Z,16Z,19Z)/16:0) => Phosphate + PG(22:6(4Z,7Z,10Z,13Z,16Z,19Z)/16:0); catalyst: Phosphatidylglycerophosphatase and protein-tyrosine phosphatase 1 (Ptpmt1)
8. CDP-DG(22:6(4Z,7Z,10Z,13Z,16Z,19Z)/18:2(9Z,12Z)) + PG(22:6(4Z,7Z,10Z,13Z,16Z,19Z)/16:0) => Cytidine monophosphate + CL(22:6(4Z,7Z,10Z,13Z,16Z,19Z)/16:0/22:6(4Z,7Z,10Z,13Z,16Z,19Z)/18:2(9Z,12Z)); catalyst: Cardiolipin synthase (CMP-forming) (Crls1)

Linked pathways:
Glycolysis via Dihydroxyacetone phosphate

Proteins:
Phosphatidate cytidylyltransferase (Cds2, G3V8W2); Phosphatidylglycerophosphatase and protein-tyrosine phosphatase 1 (Ptpmt1, G3V7B6); CDP-diacylglycerol--glycerol-3-phosphate 3-phosphatidyltransferase (Pgs1, D4A5W8); Cardiolipin synthase (CMP-forming) (Crls1, Q5U2V5); Glycerol-3-phosphate dehydrogenase [NAD(+)] (Gpd1l, D3ZAP9); Glycerol-3-phosphate acyltransferase 2, mitochondrial (Gpat2, D3ZI76); 1-acylglycerol-3-phosphate O-acyltransferase 1

Metabolites:
CDP-DG(22:6(4Z,7Z,10Z,13Z,16Z,19Z)/16:0); CDP-DG(22:6(4Z,7Z,10Z,13Z,16Z,19Z)/18:2(9Z,12Z)); CL(22:6(4Z,7Z,10Z,13Z,16Z,19Z)/16:0/22:6(4Z,7Z,10Z,13Z,16Z,19Z)/18:2(9Z,12Z)); Coenzyme A; Cytidine monophosphate; Cytidine triphosphate; Dihydroxyacetone phosphate; Docosahexaenoyl-CoA; Glycerol 3-phosphate; Hydrogen Ion; LPA(22:6(4Z,7Z,10Z,13Z,16Z,19Z)/0:0); NAD; NADH; PA(22:6(4Z,7Z,10Z,13Z,16Z,19Z)/16:0); PG(22:6(4Z,7Z,10Z,13Z,16Z,19Z)/16:0); PGP(22:6(4Z,7Z,10Z,13Z,16Z,19Z)/16:0); Palmityl-CoA; Phosphate; Pyrophosphate; Water